bin66.mdl (vicru93/Community-scale-metabolic-modelling-in-AD): Transport, Outer Membrane Porin
Organism: an organism or community that the file does not name
5 reactions and 5 genes.
The model file names no subsystems; reactions are grouped by the subsystem or pathway that their identifiers have in BiGG, VMH, KEGG or MetaCyc, so a group may be only a fragment of its pathway.

reaction | equation | compartment | EC | gene rule | PMID
Potassium uptake | K+ [cytosol] -> K+ [extracellular space] | several | 1.A.1.-.- | A12_bin66_Anotacion_Arquea.CDS.909 | -
chloride (Cl-1) transport via diffusion (extracellular to periplasm) | Cl- [extracellular space] <-> Cl- [cytosol] | several | - | A12_bin66_Anotacion_Arquea.CDS.2110_mRNA and A12_bin66_Anotacion_Arquea.CDS.2110 and A12_bin66_Anotacion_Arquea.CDS.795_mRNA and A12_bin66_Anotacion_Arquea.CDS.795 | -
hydrogen transport via diffusion (extracellular to periplasm) | H2 [cytosol] <-> H2 [extracellular space] | several | - | - | -
sulfite transport via diffusion (extracellular to periplasm) | Sulfite [cytosol] <-> Sulfite [extracellular space] | several | - | - | -
thiosulfate transport via diffusion (extracellular to periplasm) | H2S2O3 [cytosol] <-> H2S2O3 [extracellular space] | several | - | - | -

Genes: A12_bin66_Anotacion_Arquea.CDS.909, A12_bin66_Anotacion_Arquea.CDS.2110_mRNA, A12_bin66_Anotacion_Arquea.CDS.2110, A12_bin66_Anotacion_Arquea.CDS.795_mRNA, A12_bin66_Anotacion_Arquea.CDS.795